Peptide metabolism in Bacteroides ovatus SD CC 2a
Subsystem of AGORA 1.03 Bacteroides ovatus SD CC 2a, a genome-scale metabolic model of Bacteroides ovatus SD CC 2a. It holds 18 reactions and 5 genes.

1. Hydrolysis of L-alanyl-L-aspartate (ALAASP1c)
   L-alanyl-L-aspartate + Water <=> L-alanine + L-aspartate(1-)  (cytosol)
   Genes: 702444.3.peg.2600 or 702444.3.peg.271 or 702444.3.peg.3428 or 702444.3.peg.3883 or 702444.3.peg.994

2. Hydrolysis of L-alanyl-L-glutamine (ALAGLN1c)
   L-alanyl-L-glutamine + Water <=> L-alanine + L-glutamine  (cytosol)
   Genes: 702444.3.peg.2600 or 702444.3.peg.271 or 702444.3.peg.3428 or 702444.3.peg.3883 or 702444.3.peg.994

3. Hydrolysis of L-alanyl-L-glutamate (ALAGLU1c)
   L-alanyl-L-glutamate + Water <=> L-alanine + L-glutamate(1-)  (cytosol)
   Genes: 702444.3.peg.2600 or 702444.3.peg.271 or 702444.3.peg.3428 or 702444.3.peg.3883 or 702444.3.peg.994

4. Hydrolysis of L-alanylglycine (ALAGLY1c)
   L-alanylglycine + Water <=> L-alanine + Glycine  (cytosol)
   Genes: 702444.3.peg.2600 or 702444.3.peg.271 or 702444.3.peg.3428 or 702444.3.peg.3883 or 702444.3.peg.994

5. Hydrolysis of L-alanyl-L-histidine (ALAHIS1c)
   L-alanyl-L-histidine + Water <=> L-alanine + L-histidine  (cytosol)
   Genes: 702444.3.peg.2600 or 702444.3.peg.271 or 702444.3.peg.3428 or 702444.3.peg.3883 or 702444.3.peg.994

6. Hydrolysis of L-alanyl-L-leucine (ALALEU1c)
   L-alanyl-L-leucine + Water <=> L-alanine + L-leucine  (cytosol)
   Genes: 702444.3.peg.2600 or 702444.3.peg.271 or 702444.3.peg.3428 or 702444.3.peg.3883 or 702444.3.peg.994

7. Hydrolysis of L-alanyl-L-threonine (ALATHR1c)
   L-alanyl-L-threonine + Water <=> L-alanine + L-threonine  (cytosol)
   Genes: 702444.3.peg.2600 or 702444.3.peg.271 or 702444.3.peg.3428 or 702444.3.peg.3883 or 702444.3.peg.994

8. Hydrolysis of L-methionyl-L-alanine (METALA1c)
   Water + L-methionyl-L-alanine <=> L-alanine + L-methionine  (cytosol)
   Genes: 702444.3.peg.2600 or 702444.3.peg.271 or 702444.3.peg.3428 or 702444.3.peg.3883 or 702444.3.peg.994

9. Hydrolysis of Glycyl-L-methionine (GLYMET1c)
   Glycyl-L-methionine + Water <=> Glycine + L-methionine  (cytosol)
   Genes: 702444.3.peg.2600 or 702444.3.peg.271 or 702444.3.peg.3428 or 702444.3.peg.3883 or 702444.3.peg.994

10. Hydrolysis of Glycyl-L-asparagine (GLYASN1c)
   Glycyl-L-asparagine + Water <=> L-asparagine + Glycine  (cytosol)
   Genes: 702444.3.peg.2600 or 702444.3.peg.271 or 702444.3.peg.3428 or 702444.3.peg.3883 or 702444.3.peg.994

11. Hydrolysis of Glycyl-L-aspartate (GLYASP1c)
   Glycyl-L-aspartate + Water <=> L-aspartate(1-) + Glycine  (cytosol)
   Genes: 702444.3.peg.2600 or 702444.3.peg.271 or 702444.3.peg.3428 or 702444.3.peg.3883 or 702444.3.peg.994

12. Hydrolysis of Glycyl-L-glutamine (GLYGLN1c)
   Glycyl-L-glutamine + Water <=> L-glutamine + Glycine  (cytosol)
   Genes: 702444.3.peg.2600 or 702444.3.peg.271 or 702444.3.peg.3428 or 702444.3.peg.3883 or 702444.3.peg.994

13. Hydrolysis of Glycyl-L-glutamate (GLYGLU1c)
   Glycyl-L-glutamate + Water <=> L-glutamate(1-) + Glycine  (cytosol)
   Genes: 702444.3.peg.2600 or 702444.3.peg.271 or 702444.3.peg.3428 or 702444.3.peg.3883 or 702444.3.peg.994

14. Hydrolysis of Glycylleucine (GLYLEUHYDROc), EC 3.4.11.2
   Glycylleucine + Water <=> Glycine + L-leucine  (cytosol)
   Genes: 702444.3.peg.2600 or 702444.3.peg.271 or 702444.3.peg.3428 or 702444.3.peg.3883 or 702444.3.peg.994

15. Hydrolysis of Glycylphenylalanine (GLYPHEHYc), EC 3.4.11.2, 3.4.13
   Glycylphenylalanine + Water <=> Glycine + L-phenylalanine  (cytosol)
   Genes: 702444.3.peg.2600 or 702444.3.peg.271 or 702444.3.peg.3428 or 702444.3.peg.3883 or 702444.3.peg.994

16. Hydrolysis of Prolylglycine (GLYPROPRO1c), EC 3.4.13.18
   Glycylproline + Water <=> Glycine + L-proline  (cytosol)
   Genes: 702444.3.peg.2600 or 702444.3.peg.271 or 702444.3.peg.3428 or 702444.3.peg.3883 or 702444.3.peg.994

17. Hydrolysis of Glycyl-L-tyrosine (GLYTYR1c)
   Glycyl-L-tyrosine + Water <=> Glycine + L-tyrosine  (cytosol)
   Genes: 702444.3.peg.2600 or 702444.3.peg.271 or 702444.3.peg.3428 or 702444.3.peg.3883 or 702444.3.peg.994

18. Gly-Cys aminopeptidase (AMPTASEGC)
   Gly-Cys + Water => L-cysteine + Glycine  (cytosol)
   Genes: 702444.3.peg.2600 or 702444.3.peg.271 or 702444.3.peg.3428 or 702444.3.peg.3883 or 702444.3.peg.994

Genes: 702444.3.peg.2600, 702444.3.peg.271, 702444.3.peg.3428, 702444.3.peg.3883, 702444.3.peg.994